Glycerophospholipid metabolism in Rhodobacter sphaeroides (strain ATCC 17023 / 2.4.1 / NCIB 8253 / DSM 158)
Subsystem of Path2Models BMID000000140612, a genome-scale metabolic model of Rhodobacter sphaeroides (strain ATCC 17023 / 2.4.1 / NCIB 8253 / DSM 158). It holds 29 reactions and 35 genes.
The model assigns no subsystems; reactions are grouped by the KEGG pathway of their KEGG reaction, so a group may be only a fragment of its pathway. Arrows are two-way because the pipeline did not curate directions.

1. CDP-diacylglycerol:L-serine 3-phosphatidyltransferase, EC 2.7.8.8
   H(+) + CMP + 3-sn-phosphatidyl-L-serine <-> a CDP-diacylglycerol + L-serine  (intracellular)
   Genes: RSP_0720 or MetaCyc_GJAS_2387_MONOMER

2. CDP-diacylglycerol:choline O-phosphatidyltransferase, EC 2.7.8.24
   H(+) + a 1,2-diacyl-sn-glycero-3-phosphocholine + CMP <-> a CDP-diacylglycerol + choline  (intracellular)
   Genes: RSP_0565 or MetaCyc_GJAS_2225_MONOMER

3. CTP:phosphatidate cytidyltransferase, EC 2.7.7.41
   H(+) + diphosphate(3-) + a CDP-diacylglycerol <-> H(+) + a 1,2-diacylglycerol-3-phosphate + CTP(3-)  (intracellular)
   Genes: RSP_2708 or MetaCyc_GJAS_1325_MONOMER

4. acyl-CoA:1-acyl-sn-glycerol-3-phosphate 2-O-acyltransferase, EC 2.3.1.51
   a 1,2-diacylglycerol-3-phosphate + CoA <-> 1-acyl-sn-glycerol 3-phosphate + acyl-CoA  (intracellular)
   Genes: RSP_0735 or RSP_3827

5. acyl-CoA:sn-glycerol-3-phosphate 1-O-acyltransferase, EC 2.3.1.15
   CoA + 1-acyl-sn-glycerol 3-phosphate <-> acyl-CoA + sn-glycerol 3-phosphate(2-)  (intracellular)
   Genes: RSP_1004 or RSP_2613 or MetaCyc_GJAS_1231_MONOMER

6. sn-Glycerol-3-phosphate:NAD+ 2-oxidoreductase, EC 1.1.1.261, 1.1.1.8, 1.1.1.94
   H(+) + NADH(2-) + glycerone phosphate <-> sn-glycerol 3-phosphate(2-) + NAD(+)  (intracellular)
   Genes: RSP_1510

7. sn-Glycerol-3-phosphate:NADP+ 2-oxidoreductase, EC 1.1.1.261, 1.1.1.94
   H(+) + NADPH + glycerone phosphate <-> NADP(+) + sn-glycerol 3-phosphate(2-)  (intracellular)
   Genes: RSP_1510 or MetaCyc_GJAS_94_MONOMER

8. sn-Glycerol-3-phosphate:(acceptor) 2-oxidoreductase, EC 1.1.5.3, 1.1.99.5
   H(+) + sn-glycerol 3-phosphate(2-) + FAD <-> H(+) + FADH2 + glycerone phosphate  (intracellular)
   Genes: RSP_2670

9. Phosphatidylglycerophosphate phosphohydrolase, EC 3.1.3.27
   H2O + 3-(3-sn-phosphatidyl)-sn-glycerol 1-phosphate <-> sn-glycerol 3-phosphate(2-) + phosphate  (intracellular)
   Genes: RSP_2834 or MetaCyc_GJAS_1441_MONOMER

10. CDP-diacylglycerol:sn-glycerol-3-phosphate 3-phosphatidyltransferase, EC 2.7.8.5
   H(+) + CMP + 3-(3-sn-phosphatidyl)-sn-glycerol 1-phosphate <-> a CDP-diacylglycerol + sn-glycerol 3-phosphate(2-)  (intracellular)
   Genes: RSP_1073 or MetaCyc_GJAS_1850_MONOMER or MetaCyc_GJAS_2753_MONOMER

11. ATP:1,2-diacylglycerol 3-phosphotransferase, EC 2.7.1.107
   H(+) + a 1,2-diacylglycerol-3-phosphate + ADP <-> ATP + 1,2-diacyl-sn-glycerol  (intracellular)
   Genes: RSP_3087 or MetaCyc_GJAS_3221_MONOMER

12. S-adenosyl-L-methionine:1,2-diacyl-sn-glycerol 3-amino-3-carboxypropyltransferase
   H(+) + a diacylglycerolhomoserine + 5'-S-methyl-5'-thioadenosine <-> S-adenosyl-L-methionine + 1,2-diacyl-sn-glycerol  (intracellular)
   Genes: RSP_0856 or MetaCyc_GJAS_2530_MONOMER

13. 1,2-diacyl-sn-glycerol 3-phosphate phosphohydrolase, EC 3.1.3.4, 3.1.3.81
   1,2-diacyl-sn-glycerol + phosphate <-> a 1,2-diacylglycerol-3-phosphate + H2O  (intracellular)
   Genes: RSP_3087

14. Phosphatidylcholine phosphatidohydrolase, EC 3.1.4.4
   H(+) + a 1,2-diacylglycerol-3-phosphate + choline <-> a 1,2-diacyl-sn-glycero-3-phosphocholine + H2O  (intracellular)
   Genes: RSP_0113 or MetaCyc_GJAS_2132_MONOMER or MetaCyc_GJAS_1760_MONOMER

15. S-Adenosyl-L-methionine:phosphatidyl-N-dimethylethanolamine N-methyltransferase, EC 2.1.1.16, 2.1.1.71
   H(+) + a 1,2-diacyl-sn-glycero-3-phosphocholine + S-adenosyl-L-homocysteine <-> S-adenosyl-L-methionine + phosphatidyl-N,N-dimethylethanolamine  (intracellular)
   Genes: RSP_0721 or MetaCyc_GJAS_2388_MONOMER

16. S-Adenosyl-L-methionine:phosphatidyl-N-methylethanolamine N-methyltransferase, EC 2.1.1.16, 2.1.1.71
   H(+) + S-adenosyl-L-homocysteine + phosphatidyl-N,N-dimethylethanolamine <-> S-adenosyl-L-methionine + phosphatidyl-N-methylethanolamine  (intracellular)
   Genes: RSP_0721 or MetaCyc_GJAS_2388_MONOMER

17. S-Adenosyl-L-methionine:phosphatidylethanolamine N-methyltransferase, EC 2.1.1.17
   H(+) + S-adenosyl-L-homocysteine + phosphatidyl-N-methylethanolamine <-> S-adenosyl-L-methionine + sn-glycero-3-phosphoethanolamine zwitterion  (intracellular)
   Genes: RSP_0721 or MetaCyc_GJAS_2388_MONOMER

18. S-adenosylmethionine:diacylglycerylhomoserine N-methyltransferase (diacylglyceryl-N,N,N-trimethylhomoserine-forming)
   3 H(+) + a diacylglyceryl-N,N,N-trimethylhomoserine + 3 S-adenosyl-L-homocysteine <-> a diacylglycerolhomoserine + 3 S-adenosyl-L-methionine  (intracellular)
   Genes: RSP_0857 or MetaCyc_GJAS_2531_MONOMER

19. Phosphatidylethanolamine phosphatidohydrolase, EC 3.1.4.4
   H2O + sn-glycero-3-phosphoethanolamine zwitterion <-> a 1,2-diacylglycerol-3-phosphate + ethanolamine  (intracellular)
   Genes: RSP_0113

20. CTP:1,2-diacyl-sn-glycerol 3-phosphotransferase, EC 2.7.1.174
   H(+) + a 1,2-diacylglycerol-3-phosphate + CDP <-> 1,2-diacyl-sn-glycerol + CTP(3-)  (intracellular)
   Genes: RSP_3087

21. CDP-choline:1,2-diacyl-sn-glycerol cholinephosphotransferase, EC 2.7.8.2
   H(+) + a 1,2-diacyl-sn-glycero-3-phosphocholine + CMP <-> CDP-choline(1-) + 1,2-diacyl-sn-glycerol  (intracellular)

22. CTP:choline-phosphate cytidylyltransferase, EC 2.7.7.15
   H(+) + choline phosphate + CTP(3-) <-> H(+) + diphosphate(3-) + CDP-choline(1-)  (intracellular)

23. L-1-phosphatidylethanolamine:L-serine phosphatidyltransferase, EC 2.7.8.29
   ethanolamine + 3-sn-phosphatidyl-L-serine <-> sn-glycero-3-phosphoethanolamine zwitterion + L-serine  (intracellular)
   Genes: RSP_0719

24. 1-Acyl-sn-glycero-3-phosphoethanolamine aldehydohydrolase, EC 3.1.1.5
   H2O + 1-acyl-sn-glycero-3-phosphoethanolamine <-> H(+) + sn-glycero-3-phosphoethanolamine zwitterion + fatty acid anion  (intracellular)
   Genes: RSP_2418

25. L-2-Lysophosphatidylethanolamine aldehydohydrolase, EC 3.1.1.5
   H2O + 2-acyl-sn-glycero-3-phosphoethanolamine <-> sn-glycero-3-phosphoethanolamine zwitterion + fatty acid anion  (intracellular)
   Genes: RSP_2418

26. R02744, EC 3.1.1.5
   H2O + 2-acylglycerophosphocholine <-> H(+) + L-alpha-glycerophosphocholine + fatty acid anion  (intracellular)
   Genes: RSP_2418 or MetaCyc_GJAS_1039_MONOMER

27. 1-Acyl-sn-glycero-3-phosphocholine acylhydrolase, EC 3.1.1.4, 3.1.1.5
   H2O + 1-acylglycerophosphocholine <-> L-alpha-glycerophosphocholine + fatty acid anion  (intracellular)
   Genes: RSP_2418

28. Phsophatidyl-L-serine carboxy-lyase, EC 4.1.1.65
   H(+) + 3-sn-phosphatidyl-L-serine <-> CO(2) + sn-glycero-3-phosphoethanolamine zwitterion  (intracellular)
   Genes: RSP_0719 or MetaCyc_GJAS_2386_MONOMER

29. ATP:choline phosphotransferase, EC 2.7.1.32
   H(+) + choline phosphate + ADP <-> ATP + choline  (intracellular)
   Genes: MetaCyc_GJAS_36_MONOMER

Genes: RSP_0720, MetaCyc_GJAS_2387_MONOMER, RSP_0735, RSP_3827, RSP_1004, RSP_2613, MetaCyc_GJAS_1231_MONOMER, RSP_3087, MetaCyc_GJAS_3221_MONOMER, RSP_0565, MetaCyc_GJAS_2225_MONOMER, RSP_0113, MetaCyc_GJAS_2132_MONOMER, MetaCyc_GJAS_1760_MONOMER, RSP_1510, MetaCyc_GJAS_94_MONOMER, RSP_2670, RSP_2834, MetaCyc_GJAS_1441_MONOMER, RSP_2418, RSP_2708, MetaCyc_GJAS_1325_MONOMER, MetaCyc_GJAS_1039_MONOMER, RSP_0719, MetaCyc_GJAS_2386_MONOMER, RSP_0721, MetaCyc_GJAS_2388_MONOMER, RSP_1073, MetaCyc_GJAS_1850_MONOMER, MetaCyc_GJAS_2753_MONOMER, RSP_0856, MetaCyc_GJAS_2530_MONOMER, RSP_0857, MetaCyc_GJAS_2531_MONOMER, MetaCyc_GJAS_36_MONOMER